One subsystem of Path2Models BMID000000140372, a genome-scale metabolic model of Cryptococcus neoformans var. neoformans serotype D (strain JEC21 / ATCC MYA-565): 3 reactions and 6 genes.
The model assigns no subsystems; reactions are grouped by the KEGG pathway of their KEGG reaction, so a group may be only a fragment of its pathway. Arrows are two-way because the pipeline did not curate directions.

1. L-Glutamine amidohydrolase, EC 1.4.1.13, 1.4.7.1, 3.5.1.2, 3.5.1.38, 4.3.3.6, 6.3.5.4, 6.3.5.5
   H2O + L-glutamine zwitterion <=> NH4(+) + L-glutamate  (intracellular)
   Genes: CNA04370 or CNA06870

2. L-glutamate:NAD+ oxidoreductase (deaminating), EC 1.4.1.2, 1.4.1.3, 1.4.1.4
   H2O + NAD(+) + L-glutamate <=> H(+) + NADH(2-) + NH4(+) + 2-oxoglutarate  (intracellular)
   Genes: CND00180 or CNC00920 or CNJ02910 or CNM00360

3. L-Glutamate:NADP+ oxidoreductase (deaminating), EC 1.4.1.13, 1.4.1.2, 1.4.1.3, 1.4.1.4
   H2O + NADP(+) + L-glutamate <=> H(+) + NH4(+) + 2-oxoglutarate + NADPH  (intracellular)
   Genes: CNC00920 or CND00180 or CNJ02910 or CNM00360

Genes: CND00180, CNC00920, CNJ02910, CNM00360, CNA04370, CNA06870

Subsystem: D-Glutamine and D-glutamate metabolism